Cardiolipin Biosynthesis CL(18:1(11Z)/20:4(5Z,8Z,11Z,14Z)/22:5(4Z,7Z,10Z,13Z,16Z)/22:5(4Z,7Z,10Z,13Z,16Z)) (SMP0070642, PW071658)

Organism: Mus musculus
Category: Metabolic

Summary
Cardiolipin (CL) is an important component of the inner mitochondrial membrane where it constitutes about 20% of the total lipid composition. It is essential for the optimal function of numerous enzymes that are involved in mitochondrial energy metabolism (Wikipedia). Cardiolipin biosynthesis occurs mainly in the mitochondria, but there also exists an alternative synthesis route for CDP-diacylglycerol that takes place in the endoplasmic reticulum. This second route may supplement this pathway. All membrane-localized enzymes are coloured dark green in the image. First, dihydroxyacetone phosphate (or glycerone phosphate) from glycolysis is used by the cytosolic enzyme glycerol-3-phosphate dehydrogenase [NAD(+)] to synthesize sn-glycerol 3-phosphate. Second, the mitochondrial outer membrane enzyme glycerol-3-phosphate acyltransferase esterifies an acyl-group to the sn-1 position of sn-glycerol 3-phosphate to form 1-acyl-sn-glycerol 3-phosphate (lysophosphatidic acid or LPA). Third, the enzyme 1-acyl-sn-glycerol-3-phosphate acyltransferase converts LPA into phosphatidic acid (PA or 1,2-diacyl-sn-glycerol 3-phosphate) by esterifying an acyl-group to the sn-2 position of the glycerol backbone. PA is then transferred to the inner mitochondrial membrane to continue cardiolipin synthesis. Fourth, magnesium-dependent phosphatidate cytidylyltransferase catalyzes the conversion of PA into CDP-diacylglycerol. Fifth, CDP-diacylglycerol--glycerol-3-phosphate 3-phosphatidyltransferase synthesizes phosphatidylglycerophosphate (PGP). Sixth, phosphatidylglycerophosphatase and protein-tyrosine phosphatase dephosphorylates PGP to form phosphatidylglycerol (PG). Last, cardiolipin synthase catalyzes the synthesis of cardiolipin by transferring a phosphatidyl group from a second CDP-diacylglycerol to PG. It requires a divalent metal cation cofactor.

Proteins
Glycerol-3-phosphate acyltransferase 1, mitochondrial (Gpam, Q61586); Phosphatidylglycerophosphatase and protein-tyrosine phosphatase 1 (Ptpmt1, Q66GT5); CDP-diacylglycerol--glycerol-3-phosphate 3-phosphatidyltransferase, mitochondrial (Pgs1, Q8BHF7); Phosphatidate cytidylyltransferase 2 (Cds2, Q99L43); 1-acyl-sn-glycerol-3-phosphate acyltransferase epsilon (Agpat5, Q9D1E8); Cardiolipin synthase (CMP-forming) (Crls1, Q80ZM8); Glycerol-3-phosphate dehydrogenase [NAD(+)], cytoplasmic (Gpd1, P13707)

Metabolites
Arachidonyl-CoA; CDP-DG(18:1(11Z)/20:4(5Z,8Z,11Z,14Z)); CDP-DG(22:5(4Z,7Z,10Z,13Z,16Z)/22:5(4Z,7Z,10Z,13Z,16Z)); CL(18:1(11Z)/20:4(5Z,8Z,11Z,14Z)/22:5(4Z,7Z,10Z,13Z,16Z)/22:5(4Z,7Z,10Z,13Z,16Z)); Coenzyme A; Cytidine monophosphate; Cytidine triphosphate; Dihydroxyacetone phosphate; Glycerol 3-phosphate; Hydrogen Ion; LPA(18:1(11Z)/0:0); NAD; NADH; PA(18:1(11Z)/20:4(5Z,8Z,11Z,14Z)); PG(18:1(11Z)/20:4(5Z,8Z,11Z,14Z)); PGP(18:1(11Z)/20:4(5Z,8Z,11Z,14Z)); Phosphate; Pyrophosphate; Water; cis-Vaccenoyl-CoA

Reactions and transport
1. NADH + Dihydroxyacetone phosphate + Hydrogen Ion => NAD + Glycerol 3-phosphate; enzyme: Glycerol-3-phosphate dehydrogenase [NAD(+)], cytoplasmic (Gpd1)
2. Glycerol 3-phosphate + cis-Vaccenoyl-CoA => Coenzyme A + LPA(18:1(11Z)/0:0); enzyme: Glycerol-3-phosphate acyltransferase 1, mitochondrial (Gpam)
3. Arachidonyl-CoA + LPA(18:1(11Z)/0:0) => Coenzyme A + PA(18:1(11Z)/20:4(5Z,8Z,11Z,14Z)); enzyme: 1-acyl-sn-glycerol-3-phosphate acyltransferase epsilon (Agpat5)
4. Transport: PA(18:1(11Z)/20:4(5Z,8Z,11Z,14Z)) [Mitochondrial Outer Membrane] => PA(18:1(11Z)/20:4(5Z,8Z,11Z,14Z)) [Mitochondrial Inner Membrane]
5. Cytidine triphosphate + PA(18:1(11Z)/20:4(5Z,8Z,11Z,14Z)) => CDP-DG(18:1(11Z)/20:4(5Z,8Z,11Z,14Z)) + Pyrophosphate; enzyme: Phosphatidate cytidylyltransferase 2 (Cds2); EC 2.7.7.41
6. CDP-DG(18:1(11Z)/20:4(5Z,8Z,11Z,14Z)) + Glycerol 3-phosphate => Cytidine monophosphate + PGP(18:1(11Z)/20:4(5Z,8Z,11Z,14Z)); enzyme: CDP-diacylglycerol--glycerol-3-phosphate 3-phosphatidyltransferase, mitochondrial (Pgs1); EC 2.7.8.5
7. Water + PGP(18:1(11Z)/20:4(5Z,8Z,11Z,14Z)) => PG(18:1(11Z)/20:4(5Z,8Z,11Z,14Z)) + Phosphate; enzyme: Phosphatidylglycerophosphatase and protein-tyrosine phosphatase 1 (Ptpmt1)
8. PG(18:1(11Z)/20:4(5Z,8Z,11Z,14Z)) + CDP-DG(22:5(4Z,7Z,10Z,13Z,16Z)/22:5(4Z,7Z,10Z,13Z,16Z)) => Cytidine monophosphate + CL(18:1(11Z)/20:4(5Z,8Z,11Z,14Z)/22:5(4Z,7Z,10Z,13Z,16Z)/22:5(4Z,7Z,10Z,13Z,16Z)); enzyme: Cardiolipin synthase (CMP-forming) (Crls1)

Linked pathways
Glycolysis via Dihydroxyacetone phosphate